Biosynthesis of nucleotide sugars - Mesomycoplasma hyopneumoniae 7422
KEGG pathway mhyo01250
Organism: Mesomycoplasma hyopneumoniae 7422 (Prokaryotes > Bacteria > Mycoplasmatota > Mesomycoplasma)
Derived from the reference map by orthology, which does not show that the pathway is active here.
Class: Pathway map

[Reactions]
D-Fructose 6-phosphate <=> D-Mannose 6-phosphate. D-Mannose 6-phosphate <=> D-Fructose 6-phosphate (R00772, EC 5.3.1.8). Catalysed by mannose-6-phosphate isomerase: MHL_2808.
alpha-D-Glucose => alpha-D-Glucose 6-phosphate. ATP + alpha-D-Glucose <=> ADP + alpha-D-Glucose 6-phosphate (R01786, EC 2.7.1.2). Catalysed by glucokinase: MHL_3109.
alpha-D-Glucose 6-phosphate <=> D-Fructose 6-phosphate (R13199, EC 5.3.1.9). Catalysed by glucose-6-phosphate isomerase: pgiB (MHL_3151).
